One subsystem of SRR9205709.asm1 (Gibbons-Lab/2021_microbiome_course_data), a genome-scale metabolic model of an organism or community that the file does not name: 11 reactions and 5 genes.
The model file names no subsystems; reactions are grouped by the subsystem or pathway that their identifiers have in BiGG, VMH, KEGG or MetaCyc, so a group may be only a fragment of its pathway.

1. TNT nitroreductase 4 Hydroxylamino 2 6 dinitrotoluene
   H+ + 2 Nicotinamide adenine dinucleotide phosphate - reduced + 2 4 6 Trinitrotoluene -> 4 Hydroxylamino 2 6 dinitrotoluene + H2O + 2 Nicotinamide adenine dinucleotide phosphate  (cytosol)
   Genes: k141_32_133 or k141_36_61

2. 2 4 6 dinitrotoluene meisenheimer dihydrideTNT derived hydroxylamines condensation
   4 Hydroxylamino 2 6 dinitrotoluene + 2 4 6 trinitrotoluene Meisenheimer dihydride complex -> N N bis 3 5 dinitrotolyl amine + H2O + Nitrite  (cytosol)
   Genes: none (spontaneous)

3. N N bis 3 5 dinitrotolyl  amine extrusion pump
   N N bis 3 5 dinitrotolyl amine [cytosol] + H+ [periplasm] -> N N bis 3 5 dinitrotolyl amine [extracellular space] + H+ [cytosol]
   Genes: k141_103_13 and k141_23_26 and k141_97_29

4. TNT nitroreductase 4 Hydroxylamino 2 6 dinitrotoluene
   H+ + 2 Nicotinamide adenine dinucleotide - reduced + 2 4 6 Trinitrotoluene -> 4 Hydroxylamino 2 6 dinitrotoluene + H2O + 2 Nicotinamide adenine dinucleotide  (cytosol)
   Genes: k141_32_133

5. TNT nitroreductase 2 Hydroxylamino 4 6 dinitrotoluene
   H+ + 2 Nicotinamide adenine dinucleotide phosphate - reduced + 2 4 6 Trinitrotoluene -> 2 Hydroxylamino 4 6 dinitrotoluene + H2O + 2 Nicotinamide adenine dinucleotide phosphate  (cytosol)
   Genes: k141_32_133

6. 2 4 6 dinitrotoluene meisenheimer dihydrideTNT derived hydroxylamines condensation
   2 Hydroxylamino 4 6 dinitrotoluene + 2 4 6 trinitrotoluene Meisenheimer dihydride complex -> N 2 methyl 3 5 dinitrophenyl 4 methyl 3 5 dinitroaniline + H2O + Nitrite  (cytosol)
   Genes: none (spontaneous)

7. N  2 methyl 3 5 dinitrophenyl  4 methyl 3 5 dinitroaniline extrusion pump
   N 2 methyl 3 5 dinitrophenyl 4 methyl 3 5 dinitroaniline [cytosol] + H+ [periplasm] -> N 2 methyl 3 5 dinitrophenyl 4 methyl 3 5 dinitroaniline [extracellular space] + H+ [cytosol]
   Genes: k141_103_13 and k141_23_26 and k141_97_29

8. TNT nitroreductase 2 Hydroxylamino 4 6 dinitrotoluene
   H+ + 2 Nicotinamide adenine dinucleotide - reduced + 2 4 6 Trinitrotoluene -> 2 Hydroxylamino 4 6 dinitrotoluene + H2O + 2 Nicotinamide adenine dinucleotide  (cytosol)
   Genes: k141_32_133

9. TNT nitroreductase Meisenheimer monohydride complex forming
   H+ + Nicotinamide adenine dinucleotide phosphate - reduced + 2 2 4 6 Trinitrotoluene -> Nicotinamide adenine dinucleotide phosphate + 2 2 4 6 Trinitrotoluene Meisenheimer monohydride complex  (cytosol)

10. TNT nitroreductase Meisenheimer dihydride complex forming
   H+ + Nicotinamide adenine dinucleotide phosphate - reduced + 2 2 4 6 Trinitrotoluene Meisenheimer monohydride complex -> Nicotinamide adenine dinucleotide phosphate + 2 2 4 6 trinitrotoluene Meisenheimer dihydride complex  (cytosol)

11. 2 4 6 trinitrotoluene extrusion pump
   H+ [periplasm] + 2 4 6 Trinitrotoluene [cytosol] -> H+ [cytosol] + 2 4 6 Trinitrotoluene [extracellular space]
   Genes: k141_103_13 and k141_23_26 and k141_97_29

Subsystem: Xenobiotic tolerance